# Two-component system - Stutzerimonas stutzeri ATCC 17588 = LMG 11199
KEGG pathway psz02020
Organism: Stutzerimonas stutzeri ATCC 17588 = LMG 11199 (Prokaryotes > Bacteria > other Gammaproteobacteria > Stutzerimonas)
Derived from the reference map by orthology, which does not show that the pathway is active here.
Class: Environmental Information Processing > Signal transduction

[Interactions and regulation (reference wiring, genes placed by orthology)]
* Orthophosphate is linked to phoR (relation type not given).
* phoR activates phoB and PSTAB_0059 [phoB1] by phosphorylation.
* PSTAB_0059 [phoB1] induces expression of PSTAB_3647 [phoD].
* Nitrate/Nitrite is linked to narX (relation type not given).
* narX activates narL by phosphorylation.
* narL induces expression of narG, narH, narJ and narI.
* Magnesium cation is linked to phoQ (relation type not given).
* phoQ activates phoP by phosphorylation.
* Polymyxin B is linked to phoQ (relation type not given).
* Potassium cation is linked to envZ (relation type not given).
* envZ activates amgR by phosphorylation.
* PSTAB_1550 [rstB] activates PSTAB_1549 [rstA] by phosphorylation.
* PSTAB_2351 [cpxR] induces expression of mucD.
* Copper is linked to copS group (copS, PSTAB_2505 [cusS], PSTAB_1239 [cusS], PSTAB_3155 [cusS]) (relation type not given).
* copS group activates copR/czrR by phosphorylation.
* copR/czrR induces expression of PSTAB_0747 [cusF], PSTAB_2499 [cusB]/PSTAB_1976 [cusB] and czcA/PSTAB_1977 [cusA].
* L-Noradrenaline/L-Adrenaline activates PSTAB_0798 [qseC]/PSTAB_2694 [qseC].
* PSTAB_0798 [qseC]/PSTAB_2694 [qseC] activates PSTAB_0799 [qseB]/PSTAB_2693 [qseB] by phosphorylation.
* PSTAB_0799 [qseB]/PSTAB_2693 [qseB] induces expression of fliA and motA.
* PSTAB_4004 [tctE] activates tctD by phosphorylation.
* tctD induces expression of PSTAB_3999 [tctA], PSTAB_4000 [tctB] and PSTAB_4001 [tctC].
* Nitrogen is linked to ntrB (relation type not given).
* ntrB activates ntrC by phosphorylation.
* ntrC induces expression of glnA/PSTAB_1890 [glnA]/PSTAB_0072 [glnA].
* PSTAB_0395 [atoC] induces expression of PSTAB_0754 [atoE] and PSTAB_1811 [ACAT]/PSTAB_3259 [ACAT].
* Succinate/(S)-Malate/L-Aspartate is linked to dctB/PSTAB_0215 [dctB] (relation type not given).
* dctB/PSTAB_0215 [dctB] activates dctD/PSTAB_0214 [dctD] by phosphorylation.
* pilS activates the complex of pilR + ntrA by phosphorylation.
* PSTAB_4019 [kinB] activates algB by phosphorylation.
* L-Noradrenaline/L-Adrenaline is linked to PSTAB_0798 [qseC]/PSTAB_2694 [qseC] (relation type not given).
* The complex of pilJ + pilI activates pilG and pilH by phosphorylation.
* The complex of cheA + aer group (aer, pctA, PSTAB_4008 [aer], PSTAB_2971 [mcp], PSTAB_1597 [mcp], PSTAB_4093 [mcp], PSTAB_0330 [mcp], PSTAB_0373 [mcp], PSTAB_0387 [mcp], PSTAB_1014 [mcp], PSTAB_0513 [mcp], PSTAB_1854 [mcp], PSTAB_2096 [mcp], PSTAB_2158 [mcp], PSTAB_1504 [mcp], PSTAB_2000 [mcp], PSTAB_2165 [mcp], PSTAB_2964 [mcp], PSTAB_3000 [mcp], PSTAB_3188 [mcp], PSTAB_3585 [mcp], PSTAB_3594 [mcp], PSTAB_1786 [mcp], PSTAB_1787 [mcp], PSTAB_2960 [mcp]) + cheW/PSTAB_2543 [cheW] activates cheY, cheB/PSTAB_3834 [cheB]/PSTAB_3532 [cheBR] and cheV/chev by phosphorylation.
* cheB/PSTAB_3834 [cheB]/PSTAB_3532 [cheBR] inhibits aer group by demethylation.
* cheR/PSTAB_3835 [cheR]/PSTAB_3532 [cheBR] activates aer group by methylation.
* pilK activates pilJ by methylation.
* PSTAB_3907 [chpB] inhibits pilJ by demethylation.
* (S)-Malate is linked to PSTAB_0389 [yufL] (relation type not given).
* PSTAB_0389 [yufL] activates PSTAB_0390 [malR].
* PSTAB_0390 [malR] induces expression of PSTAB_0388 [maeN].
* PSTAB_0558 [algZ] activates algR by phosphorylation.
* fleQ induces expression of fleS.
* fleS activates fleR by phosphorylation.
* ntrA induces expression of fleS.
* PSTAB_0905 [regB] activates roxR by phosphorylation.
* roxR induces expression of nirM/PSTAB_3996 [CYC], petA, petB, petC, ccoN, ccoO/PSTAB_1737 [ccoO], ccoQ, PSTAB_1735 [ccoP]/PSTAB_1739 [ccoP], cydA and cydB.
* PSTAB_1878 [two-component system, sensor histidine kinase] activates PSTAB_2566 [hptB] by phosphorylation.
* PSTAB_2566 [hptB] activates PSTAB_2567 [hsbR] by phosphorylation.
* PSTAB_2567 [hsbR] inhibits PSTAB_2568 [hsbA] by phosphorylation.
* PSTAB_2568 [hsbA] inhibits flgM.
* flgM inhibits fliA.

[Genes]
* phoR (PSTAB_0457): two-component sensor PhoR [K07636; EC 2.7.13.3]
* phoB (PSTAB_0458): DNA-binding response regulator PhoB [K07657]
* PSTAB_0059: response regulator receiver [K07658]
* PSTAB_3647: Tat pathway signal sequence domain-containing protein [K01113; EC 3.1.3.1]
* PSTAB_2073: OmpA family protein [K02040]
* PSTAB_1506: phosphate ABC transporter periplasmic phosphate-binding protein [K02040]
* PSTAB_3987: phosphate ABC transporter, periplasmic phosphate-binding protein [K02040]
* phoQ (PSTAB_0418): two-component sensor PhoQ [K07637; EC 2.7.13.3]
* phoP (PSTAB_0419): two-component response regulator PhoP [K07660]
* envZ (PSTAB_0318): osmolarity sensor protein EnvZ [K07638; EC 2.7.13.3]
* amgR (PSTAB_0317): osmolarity response regulator [K07659]
* PSTAB_2351: DNA-binding response regulator [K07662]
* PSTAB_1550: sensor histidine kinase [K07639; EC 2.7.13.3]
* PSTAB_1549: two-component response regulator [K07661]
* mucD (PSTAB_1135): serine protease MucD precursor [K04771; EC 3.4.21.107]
* PSTAB_2064: HlyD family secretion protein [K07799]
* PSTAB_2063: RND efflux transporter [K07788]
* PSTAB_2062: AcrB/AcrD/AcrF family protein [K07789]
* PSTAB_2505: sensor protein CopS [K07644; EC 2.7.13.3]
* PSTAB_1239: heavy metal sensor histidine kinase [K07644; EC 2.7.13.3]
* copS (PSTAB_2695): sensor protein CopS [K07644; EC 2.7.13.3]
* PSTAB_3155: heavy metal sensor histidine kinase [K07644; EC 2.7.13.3]
* copR (PSTAB_2504): transcriptional activator CopR [K07665]
* czrR (PSTAB_1240): DNA-binding response regulator CzrR [K07665]
* copR (PSTAB_2696): transcriptional activator CopR [K07665]
* PSTAB_0747: hypothetical protein [K07810]
* PSTAB_2499: CzcB family heavy metal RND efflux membrane fusion protein [K07798]
* PSTAB_1976: CzcB family heavy metal RND efflux membrane fusion protein [K07798]
* czcA (PSTAB_2498): heavy metal efflux pump CzcA [K07787]
* PSTAB_1977: CzcA family heavy metal RND efflux protein [K07787]
* PSTAB_0798: sensor histidine kinase [K07645; EC 2.7.13.3]
* PSTAB_2694: two-component sensor [K07645; EC 2.7.13.3]
* PSTAB_0799: DNA-binding response regulator [K07666]
* PSTAB_2693: two-component response regulator [K07666]
* fliA (PSTAB_2552): flagellar biosynthesis sigma factor [K02405]
* motA (PSTAB_2546): flagellar motor protein MotA [K02556]
* motA (PSTAB_2443): chemotaxis protein MotA [K02556]
* motA (PSTAB_3753): flagellar motor protein MotA [K02556]
* PSTAB_4004: sensor histidine kinase TctE, putative [K07649; EC 2.7.13.3]
* tctD (PSTAB_4003): transcriptional regulatory protein TctD [K07774]
* PSTAB_3999: tricarboxylate transport protein TctA, putative [K07793]
* PSTAB_4000: membrane protein TctB, putative [K07794]
* PSTAB_4001: tricarboxylate transport protein TctC, putative [K07795]
* PSTAB_4155: hypothetical protein [K02259; EC 1.17.99.9]
* dnaA (PSTAB_0001): chromosomal replication initiation protein [K02313]
* PSTAB_0389: two-component sensor kinase [K11614; EC 2.7.13.3]
* PSTAB_0390: two-component response regulator [K11615]
* PSTAB_0388: sodium-dependent citrate transporter (symport system) [K11616]
* PSTAB_0558: alginate biosynthesis protein AlgZ/FimS [K08082; EC 2.7.13.3]
* algR (PSTAB_0559): alginate biosynthesis regulatory protein AlgR [K08083]
* narX (PSTAB_0785): two-component sensor NarX [K07673; EC 2.7.13.3]
* narL (PSTAB_0784): two-component response regulator NarL [K07684]
* narG (PSTAB_0789): respiratory nitrate reductase alpha chain [K00370; EC 1.7.5.1, 1.7.99.-]
* narH (PSTAB_0790): respiratory nitrate reductase beta chain [K00371; EC 1.7.5.1, 1.7.99.-]
* narI (PSTAB_0792): respiratory nitrate reductase gamma chain [K00374; EC 1.7.5.1, 1.7.99.-]
* narJ (PSTAB_0791): NarJ [K00373]
* PSTAB_2163: sensor histidine kinase [K07675; EC 2.7.13.3]
* PSTAB_2162: LuxR family DNA-binding response regulator [K20264]
* gacA (PSTAB_1979): DNA-binding response regulator GacA [K07689]
* csrA (PSTAB_1312): carbon storage regulator [K03563]
* glnD (PSTAB_1439): PII uridylyl-transferase [K00990; EC 2.7.7.59]
* ntrB (PSTAB_0381): nitrogen regulation protein NtrB [K07708; EC 2.7.13.3]
* ntrC (PSTAB_0380): nitrogen regulation protein NtrC [K07712]
* glnA (PSTAB_0384): glutamine synthetase [K01915; EC 6.3.1.2]
* PSTAB_1890: glutamate--ammonia ligase [K01915; EC 6.3.1.2]
* PSTAB_0072: glutamate--ammonia ligase [K01915; EC 6.3.1.2]
* glnA (PSTAB_0074): putative glutamine synthetase, catalytic region [K01915; EC 6.3.1.2]
* PSTAB_3340: two-component response regulator [K07713]
* PSTAB_0395: mutant NtrC-like activator [K07714]
* PSTAB_0754: short-chain fatty acid transporter family protein [K02106]
* PSTAB_1811: 3-ketoacyl-CoA thiolase [K00626; EC 2.3.1.9]
* PSTAB_3259: acetyl-CoA acetyltransferase [K00626; EC 2.3.1.9]
* dctB (PSTAB_0089): C4 dicarboxylate transport sensor protein [K10125; EC 2.7.13.3]
* PSTAB_0215: sensor histidine kinase [K10125; EC 2.7.13.3]
* dctD (PSTAB_0088): C4 dicarboxylate transport response regulator protein [K10126]
* PSTAB_0214: sigma-54 dependent DNA-binding response regulator [K10126]
* pilS (PSTAB_3611): two-component sensor PilS [K02668; EC 2.7.13.3]
* pilR (PSTAB_3612): two-component response regulator PilR [K02667]
* ntrA (PSTAB_0933): RNA polymerase sigma-54 factor [K03092]
* PSTAB_4019: sensory box histidine kinase [K11383; EC 2.7.13.3]
* algB (PSTAB_4018): alginate biosynthesis transcriptional regulatory protein AlgB [K11384]
* cheR (PSTAB_1330): chemotaxis protein methyltransferase CheR [K00575; EC 2.1.1.80]
* PSTAB_3835: chemotaxis protein methyltransferase CheR, putative [K00575; EC 2.1.1.80]
* PSTAB_3532: two-component hybrid sensor and regulator [K13924; EC 2.1.1.80, 3.1.1.61]
* PSTAB_2971: methyl-accepting chemotaxis protein [K03406]
* PSTAB_1597: methyl-accepting chemotaxis transducer [K03406]
* pctA (PSTAB_0766): chemotactic transducer PctA [K03406]
* PSTAB_4093: chemotaxis transducer [K03406]
* PSTAB_0330: chemotaxis transducer [K03406]
* PSTAB_0373: methyl-accepting chemotaxis transducer [K03406]
* PSTAB_0387: methyl-accepting chemotaxis protein [K03406]
* PSTAB_1014: putative methyl-accepting chemotaxis protein [K03406]
* PSTAB_0513: chemotaxis transducer [K03406]
* PSTAB_1854: methyl-accepting chemotaxis protein [K03406]
* PSTAB_2096: chemotaxis sensory transducer [K03406]
* PSTAB_2158: methyl-accepting chemotaxis transducer/sensory box protein [K03406]
* PSTAB_1504: methyl-accepting chemotaxis transducer [K03406]
* PSTAB_2000: methyl-accepting chemotaxis protein [K03406]
* PSTAB_2165: methyl-accepting chemotaxis receptor/sensory transducer [K03406]
* PSTAB_2964: methyl-accepting chemotaxis transducer [K03406]
* PSTAB_3000: chemotaxis transducer [K03406]
* PSTAB_3188: methyl-accepting chemotaxis protein [K03406]
* PSTAB_3585: methyl-accepting chemotaxis transducer [K03406]
* PSTAB_3594: chemotaxis transducer [K03406]
* PSTAB_1786: methyl-accepting chemotaxis protein [K03406]
* PSTAB_1787: chemotaxis transducer [K03406]
* PSTAB_2960: methyl-accepting chemotaxis protein [K03406]
* PSTAB_4008: aerotaxis receptor Aer [K03776]
* aer (PSTAB_1743): aerotaxis receptor Aer-2 [K03776]
* cheW (PSTAB_2542): chemotaxis protein CheW [K03408]
* PSTAB_2543: CheW domain-containing protein [K03408]
* cheA (PSTAB_2548): chemotaxis histidine kinase CheA [K03407; EC 2.7.13.3]
* cheY (PSTAB_2551): response regulator receiver protein [K03413]
* cheB (PSTAB_2547): chemotaxis-specific methylesterase [K03412; EC 3.1.1.61, 3.5.1.44]
* PSTAB_3834: protein-glutamate methylesterase, putative [K03412; EC 3.1.1.61, 3.5.1.44]
* cheV (PSTAB_1329): chemotaxis protein CheV [K03415]
* chev (PSTAB_2389): chemotaxis protein CheV [K03415]
* pilK (PSTAB_3908): methyltransferase PilK [K02661]
* pilJ (PSTAB_3909): twitching motility protein PilJ [K02660]
* pilI (PSTAB_3910): twitching motility protein PilI [K02659]
* pilG (PSTAB_3912): response regulator receiver protein [K02657]
* pilH (PSTAB_3911): type IV pilus response regulator PilH [K02658]
* PSTAB_3907: methylesterase [K06597]
* PSTAB_3906: chemotaxis protein [K06598]
* PSTAB_4167: phytochrome family protein, putative [K11354; EC 2.7.13.3]
* dctP (PSTAB_0087): C4 dicarboxylate binding protein [K11688]
* PSTAB_2060: c4-dicarboxylate-binding protein [K11688]
* PSTAB_3528: c4-dicarboxylate-binding protein [K11688]
* PSTAB_1609: C4-dicarboxylate-binding periplasmic protein [K11688]
* PSTAB_1614: c4-dicarboxylate-binding protein [K11688]
* dctQ (PSTAB_0086): probable dicarboxylate transporter [K11689]
* dctM (PSTAB_0085): C4-dicarboxylate transporter [K11690]
* PSTAB_1572: TRAP C4-dicarboxylate transport system permease (DctM-like) [K11690]
* fleQ (PSTAB_2525): transcriptional regulator FleQ [K10941]
* fleS (PSTAB_2523): sensory box histidine kinase FleS [K10942; EC 2.7.13.3]
* fleR (PSTAB_2522): sigma-54 dependent transcriptional regulator/response regulator FleR [K10943]
* PSTAB_0643: cAMP-regulatory protein [K10914]
* PSTAB_0254: glutaminase [K01425; EC 3.5.1.2]
* PSTAB_0905: two-component sensor [K15011; EC 2.7.13.3]
* roxR (PSTAB_0906): two-component response regulator [K15012]
* petA (PSTAB_0966): ubiquinol--cytochrome c reductase, iron-sulfur subunit [K00411; EC 7.1.1.8]
* petB (PSTAB_0967): ubiquinol--cytochrome c reductase, cytochrome b [K00412]
* petC (PSTAB_0968): ubiquinol--cytochrome c reductase, cytochrome c1 [K00413]
* PSTAB_3996: methyl-accepting chemotaxis protein [K08738]
* nirM (PSTAB_3503): Investigation Of The Solution Conformation [K08738]
* ccoN (PSTAB_1738): cytochrome c oxidase, cbb3-type, subunit I [K00404; EC 7.1.1.9]
* ccoN (PSTAB_1741): cbb3-type cytochrome c oxidase subunit I [K00404; EC 7.1.1.9]
* ccoN (PSTAB_3513): cbb3-type cytochrome c oxidase subunit I [K00404; EC 7.1.1.9]
* PSTAB_1737: cytochrome c oxidase, cbb3-type, subunit II [K00405]
* ccoO (PSTAB_1740): cbb3-type cytochrome c oxidase subunit II [K00405]
* ccoQ (PSTAB_1736): cytochrome c oxidase, cbb3-type, CcoQ subunit [K00407]
* PSTAB_1735: cytochrome c oxidase, cbb3-type, subunit III [K00406]
* PSTAB_1739: cytochrome c oxidase, cbb3-type, subunit III [K00406]
* cydA (PSTAB_1704): cytochrome d ubiquinol oxidase, subunit I [K00425; EC 7.1.1.7]
* cydA (PSTAB_1274): cytochrome d ubiquinol oxidase, subunit I [K00425; EC 7.1.1.7]
* cydB (PSTAB_1705): cytochrome d ubiquinol oxidase, subunit II [K00426; EC 7.1.1.7]
* cydB (PSTAB_1275): cytochrome d terminal oxidase polypeptide subunit II [K00426; EC 7.1.1.7]
* PSTAB_3774: outer membrane efflux protein TolC, putative [K12340]
* PSTAB_2401: capsular polysaccharide biosynthesis protein [K01991]
* PSTAB_2392: low molecular weight phosphotyrosine protein phosphatase family protein [K25307; EC 3.1.3.48]
* PSTAB_2614: protein-tyrosine-phosphatase [K25307; EC 3.1.3.48]
* PSTAB_1654: tyrosine-protein kinase [K16692; EC 2.7.10.3]
* PSTAB_2393: tyrosine-protein kinase [K16692; EC 2.7.10.3]
* PSTAB_1391: hypothetical protein [K01179; EC 3.2.1.4]
* PSTAB_2394: endoglucanase precursor(endo-1,4-beta-glucanase)protein [K01179; EC 3.2.1.4]
* PSTAB_4161: ECF subfamily RNA polymerase sigma-70 factor [K23514]
* PSTAB_4160: transmembrane sensor [K07165]
* PSTAB_1878: two-component sensor [K20975; EC 2.7.13.3]
* PSTAB_2566: Hpt domain-containing protein [K20976]
* PSTAB_2567: two-component response regulator [K20977]
* PSTAB_2568: anti-sigma F factor antagonist, putative [K20978]
* flgM (PSTAB_1327): negative regulator of flagellin synthesis FlgM [K02398]
